One subsystem of AGORA2 Acinetobacter radioresistens SK82, a genome-scale metabolic model of Acinetobacter radioresistens SK82, version 2.01: 5 reactions and 6 genes.

1. Propanoate:CoA ligase (AMP-forming) irreversible
   ATP + H+ + Propionate -> Propinol adenylate + Diphosphate  (cytosol)
   Genes: ACIRA0001_RS11045 or WP_005017877.1

2. Propinol Adenylate:Coa Ligase (AMP-Forming) Ec:6.2.1.17 Ec:6.2.1.1
   Propinol adenylate + CoA <-> AMP + H+ + Propanoyl-CoA  (cytosol)
   Genes: ACIRA0001_RS11045 or WP_005017877.1

3. ATP:(R)-Glycerate 3-Phosphotransferase Ec:2.7.1.31
   ATP + D-glycerate -> 3-Phospho-D-glycerate + ADP + H+  (cytosol)
   Genes: ACIRA0001_RS15355 or WP_005016667.1

4. Isocitrate:NADP+ Oxidoreductase (Decarboxylating) Ec:1.1.1.42
   Isocitrate + NADP+ <-> oxalatosuccinate(3-) + H+ + NADPH  (cytosol)
   Genes: ACIRA0001_RS01780 or ACIRA0001_RS01765

5. Oxalosuccinate:NADP+ Oxidoreductase (Decarboxylating) Ec:1.1.1.42
   oxalatosuccinate(3-) + H+ -> 2-Oxoglutarate + CO2  (cytosol)
   Genes: ACIRA0001_RS01780 or ACIRA0001_RS01765

Genes: ACIRA0001_RS01780, ACIRA0001_RS01765, ACIRA0001_RS11045, WP_005017877.1, ACIRA0001_RS15355, WP_005016667.1

Subsystem: Unassigned